Lysolipid Incorporation into Mitochondria PC(16:1(11Z)/16:1(11Z)) (SMP0002524, PW002794)

Organism: Saccharomyces cerevisiae
Category: Metabolite Pathway / Metabolic

Summary
Lysolipids such as lysophosphatidylethanolamine, lysophosphatidylcholine, lysophosphatidylserine and lysophosphatidylinositol get transported into the cell through a phospholipid ATPase. Once in the cytosol they are incorporated into the mitochondria membrane through a Ale1p transport membrane where phosphatidylcholine is generated.

Steps
1. Adenosine triphosphate [Extracellular Space] + Water [Extracellular Space] + LysoPC(14:0/0:0) [Extracellular Space] + Adenosine triphosphate [Extracellular Space] + Water [Extracellular Space] + LysoPC(16:0/0:0) [Extracellular Space] + Adenosine triphosphate [Extracellular Space] + Water [Extracellular Space] + LysoPC(10:0) [Extracellular Space] + Adenosine triphosphate [Extracellular Space] + Water [Extracellular Space] + LysoPC(16:1(9Z)/0:0) [Extracellular Space] + Adenosine triphosphate [Extracellular Space] + Water [Extracellular Space] + LysoPC(18:0/0:0) [Extracellular Space] + Adenosine triphosphate [Extracellular Space] + Water [Extracellular Space] + LysoPC(18:1(9Z)/0:0) [Extracellular Space] + Adenosine triphosphate [Extracellular Space] + Water [Extracellular Space] + LysoPC(20:4(5Z,8Z,11Z,14Z)/0:0) [Extracellular Space] => Adenosine diphosphate [Cytosol] + Phosphate [Cytosol] + LysoPC(14:0/0:0) [Cytosol] + Adenosine diphosphate [Cytosol] + Phosphate [Cytosol] + LysoPC(16:0/0:0) [Cytosol] + Adenosine diphosphate [Cytosol] + Phosphate [Cytosol] + LysoPC(10:0) [Cytosol] + Adenosine diphosphate [Cytosol] + Phosphate [Cytosol] + LysoPC(16:1(9Z)/0:0) [Cytosol] + Adenosine diphosphate [Cytosol] + Phosphate [Cytosol] + LysoPC(18:0/0:0) [Cytosol] + Adenosine diphosphate [Cytosol] + Phosphate [Cytosol] + LysoPC(18:1(9Z)/0:0) [Cytosol] + Adenosine diphosphate [Cytosol] + Phosphate [Cytosol] + LysoPC(20:4(5Z,8Z,11Z,14Z)/0:0) [Cytosol]; enzyme: Phospholipid-transporting ATPase (DNF2, LEM3, DNF1) in Cell Membrane
2. LysoPC(14:0/0:0) => PC(16:1(11Z)/16:1(11Z)); enzyme: Ale1p acyltransferase; in Mitochondrial Inner Membrane
3. Adenosine triphosphate [Extracellular Space] + Water [Extracellular Space] + LysoPE(14:0/0:0) [Extracellular Space] + Adenosine triphosphate [Extracellular Space] + Water [Extracellular Space] + LysoPE(16:0/0:0) [Extracellular Space] + Adenosine triphosphate [Extracellular Space] + Water [Extracellular Space] + LysoPE(10:0/0:0) [Extracellular Space] + Adenosine triphosphate [Extracellular Space] + Water [Extracellular Space] + LysoPE(16:1(9Z)/0:0) [Extracellular Space] + Adenosine triphosphate [Extracellular Space] + Water [Extracellular Space] + LysoPE(18:0/0:0) [Extracellular Space] + Adenosine triphosphate [Extracellular Space] + Water [Extracellular Space] + LysoPE(18:1(9Z)/0:0) [Extracellular Space] + Adenosine triphosphate [Extracellular Space] + Water [Extracellular Space] + LysoPE(20:4(5Z,8Z,11Z,14Z)/0:0) [Extracellular Space] => Adenosine diphosphate [Cytosol] + Phosphate [Cytosol] + LysoPE(14:0/0:0) [Cytosol] + Adenosine diphosphate [Cytosol] + Phosphate [Cytosol] + LysoPE(16:0/0:0) [Cytosol] + Adenosine diphosphate [Cytosol] + Phosphate [Cytosol] + LysoPE(10:0/0:0) [Cytosol] + Adenosine diphosphate [Cytosol] + Phosphate [Cytosol] + LysoPE(16:1(9Z)/0:0) [Cytosol] + Adenosine diphosphate [Cytosol] + Phosphate [Cytosol] + LysoPE(18:0/0:0) [Cytosol] + Adenosine diphosphate [Cytosol] + Phosphate [Cytosol] + LysoPE(18:1(9Z)/0:0) [Cytosol] + Adenosine diphosphate [Cytosol] + Phosphate [Cytosol] + LysoPE(20:4(5Z,8Z,11Z,14Z)/0:0) [Cytosol]; enzyme: Phospholipid-transporting ATPase (DNF2, LEM3, DNF1) in Cell Membrane
4. LysoPE(14:0/0:0) => PE(16:1(11Z)/16:1(11Z)); enzyme: Ale1p acyltransferase; in Mitochondrial Inner Membrane
5. PE(16:1(11Z)/16:1(11Z)) + S-Adenosylmethionine => S-Adenosylhomocysteine + Hydrogen Ion + PE-NMe(16:1(11Z)/16:1(11Z)); enzyme: Phosphatidylethanolamine N-methyltransferase (CHO2); EC 2.1.1.17
6. PE-NMe(16:1(11Z)/16:1(11Z)) + S-Adenosylmethionine => S-Adenosylhomocysteine + Hydrogen Ion + PE-NMe2(16:1(11Z)/16:1(11Z)); enzyme: Phosphatidyl-N-methylethanolamine N-methyltransferase (OPI3); EC 2.1.1.17,2.1.1.71
7. PE-NMe2(16:1(11Z)/16:1(11Z)) + S-Adenosylmethionine => PC(16:1(11Z)/16:1(11Z)) + S-Adenosylhomocysteine + Hydrogen Ion; enzyme: Phosphatidyl-N-methylethanolamine N-methyltransferase (OPI3)
8. Lyso-PS(0:0/16:1(11Z)) + Adenosine triphosphate + Water => Adenosine diphosphate + Phosphate + Lyso-PS(0:0/16:1(11Z)); enzyme: Phospholipid-transporting ATPase (DNF2, LEM3, DNF1); in Cell Membrane
9. Lyso-PS(0:0/16:1(11Z)) => PS(16:1(11Z)/16:1(11Z)); enzyme: Ale1p acyltransferase; in Endoplasmic Reticulum Membrane
10. Lyso-PI(16:1(11Z)/0:0) + Adenosine triphosphate + Water => Adenosine diphosphate + Phosphate + Lyso-PI(16:1(11Z)/0:0); enzyme: Phospholipid-transporting ATPase (DNF2, LEM3, DNF1); in Cell Membrane
11. Lyso-PI(16:1(11Z)/0:0) => PI(16:1(11Z)/16:1(11Z)); enzyme: Ale1p acyltransferase; in Endoplasmic Reticulum Membrane
12. Adenosine triphosphate + Water + Lyso-PS(16:1(11Z)/0:0) => Adenosine diphosphate + Phosphate + Lyso-PS(16:1(11Z)/0:0); enzyme: Phospholipid-transporting ATPase (DNF2, LEM3, DNF1); in Cell Membrane
13. 2 Lyso-PS(16:1(11Z)/0:0) => PS(16:1(11Z)/16:1(11Z)); enzyme: Ale1p acyltransferase; in Endoplasmic Reticulum
14. Lyso-PI(0:0/16:1(11Z)) + Adenosine triphosphate + Water => Adenosine diphosphate + Phosphate + Lyso-PI(0:0/16:1(11Z)); enzyme: Phospholipid-transporting ATPase (DNF2, LEM3, DNF1); in Cell Membrane
15. Lyso-PI(0:0/16:1(11Z)) => PI(16:1(11Z)/16:1(11Z)); enzyme: Ale1p acyltransferase; in Endoplasmic Reticulum Membrane

Proteins
Phosphatidyl-N-methylethanolamine N-methyltransferase (OPI3, P05375); Phosphatidylethanolamine N-methyltransferase (CHO2, P05374); Phospholipid-transporting ATPase DNF2 (DNF2, Q12675); Phospholipid-transporting ATPase DNF1 (DNF1, P32660); Ale1p acyltransferase; Alkylphosphocholine resistance protein LEM3 (LEM3, P42838)

Metabolites
Adenosine diphosphate; Adenosine triphosphate; Hydrogen Ion; Lyso-PI(0:0/16:1(11Z)); Lyso-PI(16:1(11Z)/0:0); Lyso-PS(0:0/16:1(11Z)); Lyso-PS(16:1(11Z)/0:0); LysoPC(14:0/0:0); LysoPE(14:0/0:0); PC(16:1(11Z)/16:1(11Z)); PE(16:1(11Z)/16:1(11Z)); PE-NMe(16:1(11Z)/16:1(11Z)); PE-NMe2(16:1(11Z)/16:1(11Z)); PI(16:1(11Z)/16:1(11Z)); PS(16:1(11Z)/16:1(11Z)); Phosphate; S-Adenosylhomocysteine; S-Adenosylmethionine; Water

References
PMID 17951629, PMID 9169868, PMID 24374639, PMID 16847258, PMID 9169867, PMID 12221123, PMID 7645347, PMID 9169873, PMID 8585325, PMID 2445736, PMID 9169869, PMID 8840504, PMID 8641269